# De Novo Triacylglycerol Biosynthesis TG(10:0/a-17:0/i-22:0) (SMP0108816, PW109859)

Organism: Bos taurus
Category: Metabolic

## Summary
A triglyceride (TG, triacylglycerol, TAG, or triacylglyceride) is an ester derived from glycerol and three fatty acids. Triglycerides are the main constituents of body fat in humans and other animals, as well as vegetable fat. They are also present in the blood to enable the bidirectional transference of adipose fat and blood glucose from the liver, and are a major component of human skin oils (Wikipedia). De novo biosynthesis of triglycerides is also known as the phosphatidic acid pathway, and it is mainly associated with the liver and adipose tissue. All membrane-localized enzymes are coloured dark green in the image. First, dihydroxyacetone phosphate (or glycerone phosphate) from glycolysis is used by the cytosolic enzyme glycerol-3-phosphate dehydrogenase [NAD(+)] to synthesize sn-glycerol 3-phosphate. Second, the mitochondrial outer membrane enzyme glycerol-3-phosphate acyltransferase esterifies an acyl-group to the sn-1 position of sn-glycerol 3-phosphate to form 1-acyl-sn-glycerol 3-phosphate (lysophosphatidic acid or LPA). The next three steps are localized to the endoplasmic reticulum membrane. The enzyme 1-acyl-sn-glycerol-3-phosphate acyltransferase converts LPA into phosphatidic acid (1,2-diacyl-sn-glycerol 3-phosphate) by esterifying an acyl-group to the sn-2 position of the glycerol backbone. Next, magnesium-dependent phosphatidate phosphatase catalyzes the conversion of phosphatidic acid into diacylglycerol. Last, the enzyme diacylglycerol O-acyltransferase synthesizes triacylglycerol from diacylglycerol and a fatty acyl-CoA.

## Reactions
1. NADH + Dihydroxyacetone phosphate + Hydrogen Ion => NAD + Glycerol 3-phosphate; enzyme: Glycerol-3-phosphate dehydrogenase [NAD(+)], cytoplasmic (GPD1)
2. Decanoyl-CoA + Glycerol 3-phosphate => Coenzyme A + LPA(10:0/0:0); enzyme: Dihydroxyacetone phosphate acyltransferase (GNPAT)
3. Transport: LPA(10:0/0:0) [Mitochondrial Outer Membrane] => LPA(10:0/0:0) [Endoplasmic Reticulum Membrane]
4. Anteisoheptadecanoyl-CoA + LPA(10:0/0:0) => Coenzyme A + PA(10:0/a-17:0); enzyme: 1-acyl-sn-glycerol-3-phosphate acyltransferase alpha (AGPAT1)
5. PA(10:0/a-17:0) + Water => DG(10:0/a-17:0/0:0) + Phosphate; enzyme: Lipin 1 (LPIN1)
6. DG(10:0/a-17:0/0:0) + Isodocosanoyl-CoA => Coenzyme A + TG(10:0/a-17:0/i-22:0); enzyme: Diacylglycerol O-acyltransferase 1 (DGAT1)

## Linked pathways
Glycolysis via Dihydroxyacetone phosphate

## Proteins
Glycerol-3-phosphate dehydrogenase [NAD(+)], cytoplasmic (GPD1, Q5EA88); Dihydroxyacetone phosphate acyltransferase (GNPAT, A4IF87); Lipin 1 (LPIN1, E1BPE8); Diacylglycerol O-acyltransferase 1 (DGAT1, Q8MK44); 1-acyl-sn-glycerol-3-phosphate acyltransferase alpha (AGPAT1, Q95JH2)

## Metabolites
Anteisoheptadecanoyl-CoA; Coenzyme A; DG(10:0/a-17:0/0:0); Decanoyl-CoA; Dihydroxyacetone phosphate; Glycerol 3-phosphate; Hydrogen Ion; Isodocosanoyl-CoA; LPA(10:0/0:0); NAD; NADH; PA(10:0/a-17:0); Phosphate; TG(10:0/a-17:0/i-22:0); Water